Path2Models BMID000000140864: Starch and sucrose metabolism
Organism: Methylobacterium populi (strain ATCC BAA-705 / NCIMB 13946 / BJ001)
30 reactions and 35 genes.
The model assigns no subsystems; reactions are grouped by the KEGG pathway of their KEGG reaction, so a group may be only a fragment of its pathway. Arrows are two-way because the pipeline did not curate directions.

1. sucrose alpha-glucohydrolase, EC 3.2.1.20, 3.2.1.21, 3.2.1.22, 3.2.1.26, 3.2.1.48
   sucrose + H2O <-> beta-D-fructofuranose + alpha-D-glucose  (intracellular)
   Genes: MPOP_RS09930

2. ATP:alpha-D-glucose 6-phosphotransferase, EC 2.7.1.1, 2.7.1.2
   H(+) + alpha-D-glucose 6-phosphate(2-) + ADP <-> ATP + alpha-D-glucose  (intracellular)
   Genes: MPOP_RS24280

3. D-Glucoside glucohydrolase, EC 3.2.1.21
   H2O + D-glucoside <-> a primary alcohol + alpha-D-glucose  (intracellular)
   Genes: MPOP_RS12185

4. maltose glucohydrolase, EC 3.2.1.20
   maltose + H2O <-> 2 alpha-D-glucose  (intracellular)
   Genes: MPOP_RS09930

5. alpha-D-Glucose 6-phosphate phosphohydrolase, EC 3.1.3.9
   H2O + alpha-D-glucose 6-phosphate(2-) <-> phosphate + alpha-D-glucose  (intracellular)
   Genes: MPOP_RS24280

6. ATP:D-fructose 6-phosphotransferase, EC 2.7.1.1, 2.7.1.4
   H(+) + ADP + beta-D-fructofuranose 6-phosphate(2-) <-> beta-D-fructofuranose + ATP  (intracellular)
   Genes: MPOP_RS11375

7. UDP-glucose:D-fructose-6-phosphate 2-alpha-D-glucosyltransferase, EC 2.4.1.14
   H(+) + sucrose 6(F)-phosphate(2-) + UDP <-> UDP-D-glucose(2-) + beta-D-fructofuranose 6-phosphate(2-)  (intracellular)
   Genes: MPOP_RS01405

8. alpha-D-Glucose 6-phosphate ketol-isomerase, EC 5.3.1.9
   beta-D-fructofuranose 6-phosphate(2-) <-> alpha-D-glucose 6-phosphate(2-)  (intracellular)
   Genes: MPOP_RS24825

9. alpha-D-Glucose 1-phosphate 1,6-phosphomutase, EC 5.4.2.10, 5.4.2.2, 5.4.2.5, 5.4.2.6, 5.4.2.8
   alpha-D-glucose 6-phosphate(2-) <-> alpha-D-glucose 1-phosphate(2-)  (intracellular)
   Genes: MPOP_RS14995 or MPOP_RS22765 or MetaCyc_GHMI_3064_MONOMER or MetaCyc_GHMI_3608_MONOMER or MetaCyc_GHMI_4671_MONOMER

10. UTP:alpha-D-glucose-1-phosphate uridylyltransferase, EC 2.7.7.9
   H(+) + diphosphate(3-) + UDP-D-glucose(2-) <-> H(+) + UTP (3-) + alpha-D-glucose 1-phosphate(2-)  (intracellular)
   Genes: galU or MetaCyc_GHMI_3528_MONOMER

11. UDP-glucose glucophosphohydrolase, EC 3.6.1.45, 3.6.1.8, 3.6.1.9
   H2O + UDP-D-glucose(2-) <-> 2 H(+) + UMP(2-) + alpha-D-glucose 1-phosphate(2-)  (intracellular)
   Genes: mazG

12. CTP:alpha-D-glucose-1-phosphate cytidylyltransferase, EC 2.7.7.33
   H(+) + diphosphate(3-) + CDP-D-glucose(2-) <-> H(+) + CTP(3-) + alpha-D-glucose 1-phosphate(2-)  (intracellular)
   Genes: rfbF or MetaCyc_GHMI_790_MONOMER

13. 1,4-alpha-D-Glucan:orthophosphate alpha-D-glucosyltransferase, EC 2.4.1.1
   linear maltodextrin + alpha-D-glucose 1-phosphate(2-) <-> starch + phosphate  (intracellular)
   Genes: MPOP_RS09935

14. 1,4-alpha-D-Glucan:1,4-alpha-D-glucan 6-alpha-D-(1,4-alpha-D-glucano)-transferase, EC 2.4.1.18
   linear maltodextrin <-> starch  (intracellular)
   Genes: glgB

15. 1,4-alpha-D-Glucan glucanohydrolase, EC 3.2.1.1
   starch <-> starch + H2O  (intracellular)
   Genes: treS

16. R09995
   alpha,alpha-trehalose <-> starch  (intracellular)
   Genes: glgX or treZ or glgX

17. UDPglucose:D-glucose-6-phosphate 1-alpha-D-glucosyltransferase, EC 2.4.1.15
   H(+) + UDP + alpha,alpha-trehalose 6-phosphate(2-) <-> alpha-D-glucose 6-phosphate(2-) + UDP-D-glucose(2-)  (intracellular)
   Genes: MPOP_RS08455 or MetaCyc_GHMI_1733_MONOMER

18. UDP-glucose:NAD+ 6-oxidoreductase, EC 1.1.1.22
   H2O + UDP-D-glucose(2-) + 2 NAD(+) <-> 3 H(+) + 2 NADH(2-) + UDP-alpha-D-glucuronate(3-)  (intracellular)
   Genes: MPOP_RS09205 or MPOP_RS15995

19. UDP-glucuronate 4-epimerase, EC 5.1.3.6
   UDP-alpha-D-galacturonate <-> UDP-alpha-D-glucuronate(3-)  (intracellular)
   Genes: MPOP_RS15990

20. UDP-glucose:glycogen 4-alpha-D-glucosyltransferase, EC 2.4.1.12
   UDP + Cellulose <-> UDP-D-glucose(2-) + Cellulose  (intracellular)
   Genes: MPOP_RS01350 or MPOP_RS06395 or bcsA

21. 1,4-beta-D-Glucan glucohydrolase, EC 3.2.1.21
   H2O + Cellulose <-> beta-D-glucose + Cellulose  (intracellular)
   Genes: MPOP_RS12185

22. cellobiose glucohydrolase, EC 3.2.1.21
   H2O + cellobiose <-> 2 beta-D-glucose  (intracellular)
   Genes: MPOP_RS12185

23. 1,4-(1,3;1,4)-beta-D-Glucan 4-glucanohydrolase, EC 3.2.1.4, 3.2.1.91
   H2O + Cellulose <-> cellobiose + Cellulose  (intracellular)
   Genes: MPOP_RS06570

24. Trehalose-6-phosphate phosphohydrolase, EC 3.1.3.12
   H2O + alpha,alpha-trehalose 6-phosphate(2-) <-> alpha,alpha-trehalose + phosphate  (intracellular)
   Genes: otsB or MetaCyc_GHMI_4977_MONOMER

25. Maltose alpha-D-glucosylmutase, EC 5.4.99.16, 5.4.99.6
   alpha,alpha-trehalose <-> maltose  (intracellular)
   Genes: treS

26. 1,4-alpha-D-Glucan:1,4-alpha-D-glucan 4-alpha-D-glycosyltransferase, EC 2.4.1.25
   maltose <-> D-glucopyranose + linear maltodextrin  (intracellular)
   Genes: MPOP_RS09930

27. ADP-glucose:1,4-alpha-D-glucan 4-alpha-D-glucosyltransferase, EC 2.4.1.21
   linear maltodextrin + ADP <-> ADP-D-glucose + linear maltodextrin  (intracellular)
   Genes: glgA

28. alpha-maltose 1-phosphate:(1->4)-alpha-D-glucan 4-alpha-D-maltosyltransferase, EC 2.4.99.16
   linear maltodextrin + phosphate <-> alpha-maltose 1-phosphate + linear maltodextrin  (intracellular)
   Genes: MPOP_RS14110

29. ADP-glucose: D-glucose 1-alpha-D-glucosyltransferase, EC 2.4.1.245
   H(+) + alpha,alpha-trehalose + ADP <-> D-glucopyranose + ADP-D-glucose  (intracellular)
   Genes: MetaCyc_GHMI_2887_MONOMER

30. beta-D-Glucose 1-phosphate 1,6-phosphomutase, EC 5.4.2.6
   beta-D-glucose 1-phosphate(2-) <-> beta-D-glucose 6-phosphate(2-)  (intracellular)